One subsystem of AGORA2 Streptococcus mutans N3209, a genome-scale metabolic model of Streptococcus mutans N3209, version 2.01: 8 reactions and 9 genes.

1. Alanine Racemase, EC 5.1.1.1
   L-alanine <-> D-alanine  (cytosol)
   Genes: 857125.3.1617.peg

2. D-alanine--D-alanine ligase (EC 6.3.2.4)
   2 D-alanine + ATP -> ADP + D-Alanyl-D-alanine + proton + hydrogenphosphate  (cytosol)

3. N-Acetyl-L-Aspartate Amidohydrolase, EC 3.5.1.15
   N-acetyl-L-aspartate(2-) + Water -> Acetate + L-aspartate  (cytosol)
   Genes: SMU75_RS01440

4. Argininosuccinate Synthase, EC 6.3.4.5
   L-aspartate + ATP + L-citrulline -> AMP + N(omega)-(L-Arginino)succinate + proton + Diphosphate  (cytosol)
   Genes: 857125.3.1362_23.peg

5. Argininosuccinate Lyase, EC 4.3.2.1
   N(omega)-(L-Arginino)succinate <-> L-arginine + Fumarate  (cytosol)
   Genes: 857125.3.1137_25.peg or 857125.3.1363_26.peg

6. Asparagine Synthase (Glutamine-Hydrolysing), EC 6.3.5.4
   L-aspartate + ATP + L-glutamine + Water -> AMP + L-asparagine + L-glutamate + proton + Diphosphate  (cytosol)

7. L-Asparagine Amidohydrolase / Cyanoamino Acid Metabolism / Nitrogen Metabolism Ec:3.5.1.1 Ec:3.5.1.38
   L-asparagine + Water -> L-aspartate + Ammonium  (cytosol)
   Genes: 857125.3.1614_15.peg

8. Aspartate Transaminase, EC 2.6.1.1
   2-Oxoglutarate + L-aspartate <-> L-glutamate + Oxaloacetate  (cytosol)
   Genes: 857125.3.683.peg or 857125.3.724.peg or 857125.3.843.peg

Genes: 857125.3.1617.peg, 857125.3.1137_25.peg, 857125.3.1363_26.peg, 857125.3.1362_23.peg, 857125.3.683.peg, 857125.3.724.peg, 857125.3.843.peg, SMU75_RS01440, 857125.3.1614_15.peg

Subsystem: Alanine and aspartate metabolism